One subsystem of AGORA2 Dietzia cinnamea NBRC 102147, a genome-scale metabolic model of Dietzia cinnamea NBRC 102147, version 2.01: 11 reactions and 22 genes.

1. ATP phosphoribosyltransferase, EC 2.4.2.17
   ATP + 5-Phospho-alpha-D-ribose 1-diphosphate -> Diphosphate + 1-(5-Phosphoribosyl)-ATP  (cytosol)
   Genes: DCI01S_RS07925

2. phosphoribosyl-ATP pyrophosphatase, EC 3.6.1.31
   H2O + 1-(5-Phosphoribosyl)-ATP -> H+ + Diphosphate + 1-(5-Phosphoribosyl)-AMP  (cytosol)
   Genes: DCI01S_RS07920 and DCI01S_RS08350

3. phosphoribosyl-AMP cyclohydrolase, EC 3.5.4.19
   H2O + 1-(5-Phosphoribosyl)-AMP -> 1-(5-Phosphoribosyl)-5-[(5-phosphoribosylamino)methylideneamino]imidazole-4-carboxamide  (cytosol)
   Genes: DCI01S_RS08350 and DCI01S_RS07920

4. 1-(5-phosphoribosyl)-5-[(5-phosphoribosylamino)methylideneamino)imidazole-4-carboxamide isomerase, EC 5.3.1.16
   1-(5-Phosphoribosyl)-5-[(5-phosphoribosylamino)methylideneamino]imidazole-4-carboxamide <-> 5-[(5-phospho-1-deoxyribulos-1-ylamino)methylideneamino]-1-(5-phosphoribosyl)imidazole-4-carboxamide  (cytosol)
   Genes: DCI01S_RS08365

5. Imidazole-glycerol-3-phosphate synthase, EC 2.4.2.-
   L-glutamine + 5-[(5-phospho-1-deoxyribulos-1-ylamino)methylideneamino]-1-(5-phosphoribosyl)imidazole-4-carboxamide -> 5-Amino-1-(5-Phospho-D-ribosyl)imidazole-4-carboxamide + D-erythro-1-(Imidazol-4-yl)glycerol 3-phosphate + L-glutamate + H+  (cytosol)
   Genes: DCI01S_RS08375 and DCI01S_RS08355

6. imidazoleglycerol-phosphate dehydratase, EC 4.2.1.19
   D-erythro-1-(Imidazol-4-yl)glycerol 3-phosphate -> H2O + 3-(Imidazol-4-yl)-2-oxopropyl phosphate  (cytosol)
   Genes: DCI01S_RS08385

7. Histidinol-phosphate aminotransferase (EC 2.6.1.9)
   2-Oxoglutarate + L-Histidinol phosphate <-> L-glutamate + 3-(Imidazol-4-yl)-2-oxopropyl phosphate  (cytosol)
   Genes: DCI01S_RS12215 and DCI01S_RS08390

8. histidinol-phosphatase, EC 3.1.3.15
   H2O + L-Histidinol phosphate -> L-Histidinol + phosphate  (cytosol)
   Genes: (DCI01S_RS06840 or DCI01S_RS08360) or DCI01S_RS05195

9. L-histidinol:NAD+ oxidoreductase
   L-Histidinol + NAD+ <-> H+ + L-Histidinal + NADH  (cytosol)
   Genes: DCI01S_RS08395

10. L-histidinal:NAD+ oxidoreductase
   H2O + L-Histidinal + NAD+ -> 2 H+ + L-histidine + NADH  (cytosol)
   Genes: DCI01S_RS08395

11. Imidazole Acetaldeyde Dehydrogenase, EC 1.2.1.3
   H2O + imidazole-4-acetaldehyde + NAD+ -> 2 H+ + imidazol-4-ylacetate + NADH  (cytosol)
   Genes: DCI01S_RS11615 or DCI01S_RS14100 or DCI01S_RS00025 or DCI01S_RS14460 or DCI01S_RS02880 or DCI01S_RS05745 or DCI01S_RS08770 or DCI01S_RS11445 or DCI01S_RS12055

Subsystem: Histidine metabolism